# Cardiolipin Biosynthesis CL(i-13:0/a-17:0/i-13:0/i-21:0)[rac] (PW577894)

Organism: Bos taurus
Category: Metabolic
Propagated by homology from PW374163

## Summary
Cardiolipin (CL) is an important component of the inner mitochondrial membrane where it constitutes about 20% of the total lipid composition. It is essential for the optimal function of numerous enzymes that are involved in mitochondrial energy metabolism (Wikipedia). Cardiolipin biosynthesis occurs mainly in the mitochondria, but there also exists an alternative synthesis route for CDP-diacylglycerol that takes place in the endoplasmic reticulum. This second route may supplement this pathway. All membrane-localized enzymes are coloured dark green in the image. First, dihydroxyacetone phosphate (or glycerone phosphate) from glycolysis is used by the cytosolic enzyme glycerol-3-phosphate dehydrogenase [NAD(+)] to synthesize sn-glycerol 3-phosphate. Second, the mitochondrial outer membrane enzyme glycerol-3-phosphate acyltransferase esterifies an acyl-group to the sn-1 position of sn-glycerol 3-phosphate to form 1-acyl-sn-glycerol 3-phosphate (lysophosphatidic acid or LPA). Third, the enzyme 1-acyl-sn-glycerol-3-phosphate acyltransferase converts LPA into phosphatidic acid (PA or 1,2-diacyl-sn-glycerol 3-phosphate) by esterifying an acyl-group to the sn-2 position of the glycerol backbone. PA is then transferred to the inner mitochondrial membrane to continue cardiolipin synthesis. Fourth, magnesium-dependent phosphatidate cytidylyltransferase catalyzes the conversion of PA into CDP-diacylglycerol. Fifth, CDP-diacylglycerol--glycerol-3-phosphate 3-phosphatidyltransferase synthesizes phosphatidylglycerophosphate (PGP). Sixth, phosphatidylglycerophosphatase and protein-tyrosine phosphatase dephosphorylates PGP to form phosphatidylglycerol (PG). Last, cardiolipin synthase catalyzes the synthesis of cardiolipin by transferring a phosphatidyl group from a second CDP-diacylglycerol to PG. It requires a divalent metal cation cofactor.

## Proteins
Glycerol-3-phosphate dehydrogenase [NAD(+)], cytoplasmic (GPD1, Q5EA88); Glycerol-3-phosphate dehydrogenase [NAD(+)], cytoplasmic (GPD1, Q2HJE6); Phosphatidate cytidylyltransferase 2 (CDS2, A0JNC1); CDP-diacylglycerol--glycerol-3-phosphate 3-phosphatidyltransferase, mitochondrial (PGS1, Q2KJ28); Glycerol-3-phosphate acyltransferase; 1-Acyl-sn-glycerol-3-phosphate acyltransferase epsilon; Phosphatidylglycerophosphatase and protein-tyrosine phosphatase 1; Cardiolipin synthase

## Genes in the diagram
GPAM, AGPAT4, PTPMT1, CRLS1

## Metabolites
Anteisoheptadecanoyl-CoA; CDP-DG(i-13:0/a-17:0); CDP-DG(i-13:0/i-21:0); Coenzyme A; Cytidine monophosphate; Cytidine triphosphate; Dihydroxyacetone phosphate; Glycerol 3-phosphate; Hydrogen Ion; Isotridecanoyl-CoA; LysoPA(i-13:0/0:0); NAD; NADH; PA(i-13:0/a-17:0); PG(16:0/16:0); PGP(i-13:0/a-17:0); Phosphate; Pyrophosphate; Water

## Reactions among these elements
1. Dihydroxyacetone phosphate + NADH => Glycerol 3-phosphate + NAD; catalysed by Glycerol-3-phosphate dehydrogenase [NAD(+)], cytoplasmic (GPD1)
2. Isotridecanoyl-CoA + Glycerol 3-phosphate => Coenzyme A + LysoPA(i-13:0/0:0); catalysed by Glycerol-3-phosphate acyltransferase
3. LysoPA(i-13:0/0:0) + Anteisoheptadecanoyl-CoA => PA(i-13:0/a-17:0) + Coenzyme A; catalysed by 1-Acyl-sn-glycerol-3-phosphate acyltransferase epsilon
4. Cytidine triphosphate + PA(i-13:0/a-17:0) => Pyrophosphate + CDP-DG(i-13:0/a-17:0); catalysed by Phosphatidate cytidylyltransferase 2
5. CDP-DG(i-13:0/a-17:0) + Glycerol 3-phosphate => PGP(i-13:0/a-17:0) + Cytidine monophosphate; catalysed by CDP-diacylglycerol--glycerol-3-phosphate 3-phosphatidyltransferase, mitochondrial